One subsystem of Gordonibacter_pamelaeae_7_10_1_bT_DSM_19378 (opencobra/cobratoolbox), a genome-scale metabolic model of Gordonibacter pamelaeae: 4 reactions and 3 genes.

1. 3-alpha hydroxysteroid dehydrogenase, NAD+ dependent, cholate specific
   Cholate [extracellular space] + NAD+ [cytosol] <-> 3-Dehydrocholate [extracellular space] + H+ [cytosol] + NADH [cytosol]
   Genes: 657308.3.peg.1003 or 657308.3.peg.1755

2. 3-beta hydroxysteroid dehydrogenase, NAD+ dependent, isocholate specific
   Isocholate [extracellular space] + NAD+ [cytosol] <-> 3-Dehydrocholate [extracellular space] + H+ [cytosol] + NADH [cytosol]
   Genes: 657308.3.peg.2341

3. 3-alpha hydroxysteroid dehydrogenase, NAD+ dependent, chenodeoxycholate specific
   chenodeoxycholate [extracellular space] + NAD+ [cytosol] <-> 3-Dehydrochenodeoxycholate [extracellular space] + H+ [cytosol] + NADH [cytosol]
   Genes: 657308.3.peg.1003 or 657308.3.peg.1755

4. 3-beta hydroxysteroid dehydrogenase, NAD+ dependent, isochenodeoxycholate specific
   Isochenodeoxycholate [extracellular space] + NAD+ [cytosol] <-> 3-Dehydrochenodeoxycholate [extracellular space] + H+ [cytosol] + NADH [cytosol]
   Genes: 657308.3.peg.2341

Genes: 657308.3.peg.1003, 657308.3.peg.1755, 657308.3.peg.2341

Subsystem: Bile acid metabolism